A KEGG organism pathway
Organism: Sphingopyxis sp. OPL5 (Prokaryotes > Bacteria > Alphaproteobacteria > Sphingopyxis)
Derived from the reference map by orthology, which does not show that the pathway is active here.
Only part of this genome's gene assignments is listed here.

Reactions:
Succinate + Quinone => Fumarate + Hydroquinone. Quinone + Succinate <=> Hydroquinone + Fumarate (R02164, EC 1.3.5.1). Catalysed by succinate dehydrogenase cytochrome b subunit: sdhC (EEB18_014070); succinate dehydrogenase membrane anchor subunit: sdhD (EEB18_014075).
Ubiquinone + NADH + H+ => Ubiquinol + NAD+. Ubiquinone + NADH + H+ + 4 H+ <=> Ubiquinol + NAD+ + 4 H+ (R11945, EC 7.1.1.2). Catalysed by NADH-quinone oxidoreductase subunit A: ndhC (EEB18_022405); NADH-quinone oxidoreductase subunit F: nuoF (EEB18_018240); NADH-quinone oxidoreductase subunit G: EEB18_018255; NADH-quinone oxidoreductase subunit H: nuoH (EEB18_018265); NADH-quinone oxidoreductase subunit I: nuoI (EEB18_018275); NADH-quinone oxidoreductase subunit K: nuoK (EEB18_018285); NADH-quinone oxidoreductase subunit L: nuoL (EEB18_018290); NADH-quinone oxidoreductase subunit N: nuoN (EEB18_018300).

Other genes on the map:
ccoN (EEB18_020720): cytochrome c oxidase cbb3-type subunit I [K00404; EC 7.1.1.9]
ccoO (EEB18_020715): cytochrome c oxidase cbb3-type subunit II [K00405]
ccoP (EEB18_020705): cytochrome c oxidase cbb3-type subunit III [K00406]
petA (EEB18_017830): ubiquinol-cytochrome c reductase iron-sulfur subunit [K00411; EC 7.1.1.8]
EEB18_017835: cytochrome b/b6 [K00412]
EEB18_012785: cytochrome d ubiquinol oxidase subunit II [K00426; EC 7.1.1.7]
ppa (EEB18_008430): inorganic pyrophosphatase [K01507; EC 3.6.1.1]
EEB18_019285: F0F1 ATP synthase subunit B [K02109]
EEB18_019290: ATPase [K02109]
atpD (EEB18_012915): F-type H+/Na+-transporting ATPase subunit beta [K02112; EC 7.1.2.2, 7.2.2.1]
EEB18_012910: ATP synthase F1 subunit epsilon [K02114]
EEB18_012920: F0F1 ATP synthase subunit gamma [K02115]
ctaD (EEB18_022230): cytochrome c oxidase subunit I [K02274; EC 7.1.1.9]
coxB (EEB18_001780): cytochrome c oxidase subunit II [K02275; EC 7.1.1.9]
coxB (EEB18_022235): cytochrome c oxidase subunit II [K02275; EC 7.1.1.9]
EEB18_005605: cytochrome c family protein [K08738]
EEB18_005610: cytochrome c family protein [K08738]

The pathway described above: Oxidative phosphorylation - Sphingopyxis sp. OPL5
KEGG pathway spog00190
Class: Metabolism > Energy metabolism

Modules complete in this genome:
Cytochrome c oxidase, cbb3-type (M00156)
NADH:quinone oxidoreductase, prokaryotes (M00144)
Succinate dehydrogenase, prokaryotes (M00149)
Cytochrome bc1 complex respiratory unit (M00151)
Cytochrome c oxidase, prokaryotes (M00155)
F-type ATPase, prokaryotes and chloroplasts (M00157)
